One subsystem of SRR9275402.asm1 (Gibbons-Lab/2021_microbiome_course_data), a genome-scale metabolic model of an organism or community that the file does not name: 3 reactions and 4 genes.
The model file names no subsystems; reactions are grouped by the subsystem or pathway that their identifiers have in BiGG, VMH, KEGG or MetaCyc, so a group may be only a fragment of its pathway.

1. Dihydrofolate reductase (NAD+), EC 1.5.1.3
   7,8-Dihydrofolate + H+ + NADH -> NAD+ + 5,6,7,8-Tetrahydrofolate  (cytosol)
   Genes: k141_372_143

2. Glycine cleavage complex, EC 2.1.2.10
   S Aminomethyldihydrolipoylprotein CH6NS2X + 5,6,7,8-Tetrahydrofolate -> Dihydrolipolprotein H2S2X + 5,10-Methylenetetrahydrofolate + Ammonium  (cytosol)
   Genes: k141_336_10 or (k141_225_14 and k141_336_10)

3. FGFT_1
   N1-(5-Phospho-D-ribosyl)glycinamide + H2O + 5,10-Methenyltetrahydrofolate -> N2-Formyl-N1-(5-phospho-D-ribosyl)glycinamide + 2 H+ + 5,6,7,8-Tetrahydrofolate  (cytosol)
   Genes: k141_23_167

Genes: k141_372_143, k141_23_167, k141_336_10, k141_225_14

Subsystem: One carbon pool by folate